One subsystem of 1502.338 (emmamglass/Bacterial_Pathogens_GENRE_Database), a genome-scale metabolic model of Clostridium perfringens: 16 reactions and 12 genes.
The model file names no subsystems; reactions are grouped by the subsystem or pathway that their identifiers have in BiGG, VMH, KEGG or MetaCyc, so a group may be only a fragment of its pathway.
Gene identifiers with a prefix, such as cpr:CPR_2319, appear to be sequence matches in KEGG and can belong to other species.

reaction | equation | compartment | EC | gene rule | PMID
5-Formyltetrahydrofolate Cyclo-Ligase | ATP + 5-Formyltetrahydrofolate => ADP + Phosphate + 5-10-Methenyltetrahydrofolate | cytosol | 6.3.3.2 | cpr:CPR_2319 | -
N2-Formyl-N1-(5-phospho-D-ribosyl)glycinamide formyltransferase | N-Formyl-GAR + 2 H+ + Tetrahydrofolate <=> 5-10-Methenyltetrahydrofolate + H2O + GAR | cytosol | 2.1.2.2 | cpf:CPF_0676 | -
5-Formiminotetrahydrofolate ammonia-lyase (cyclizing) | 5-Formiminotetrahydrofolate + 2 H+ <=> NH3 + 5-10-Methenyltetrahydrofolate | cytosol | 4.3.1.4 | ttr:Tter_0694 | -
Methenyltetrahydrofolate Cyclohydrolase | H+ + 10-Formyltetrahydrofolate <=> H2O + 5-10-Methenyltetrahydrofolate | cytosol | 3.5.4.9 | cpe:CPE1823 | -
Methylenetetrahydrofolate Dehydrogenase (Nadp+) | NADPH + 5-10-Methenyltetrahydrofolate <=> NADP + 5-10-Methylenetetrahydrofolate | cytosol | 1.5.1.5 | cpe:CPE1823 | -
5-Methyltetrahydrofolate:Nad+ Oxidoreductase | NADH + H+ + 5-10-Methylenetetrahydrofolate <=> 5-Methyltetrahydrofolate + NAD | cytosol | 1.5.1.20 | bbar:RHAL1_02630 | -
5,10-methylenetetrahydrofolate reductase (FADH)-(NADP) | NADPH + H+ + 5-10-Methylenetetrahydrofolate <=> NADP + 5-Methyltetrahydrofolate | cytosol | 1.5.1.20 | bbar:RHAL1_02630 | -
5-Formyltetrahydrofolate:L-glutamate N-formiminotransferase | L-Glutamate + 5-Formyltetrahydrofolate => N-Formyl-L-glutamate + H+ + Tetrahydrofolate | cytosol | 2.1.2.5 | ttr:Tter_0694 | -
10-Formyltetrahydrofolate:L-methionyl-tRNA N-formyltransferase | L-Methionyl-tRNA + 10-Formyltetrahydrofolate <=> N-Formylmethionyl-tRNA + H+ + Tetrahydrofolate | cytosol | 2.1.2.9 | tmr:Tmar_0918 or cpf:CPF_1005 or cpr:CPR_1714 or srb:P148_SR1C001G0826 or ean:Eab7_1776 | -
Formate--Tetrahydrofolate Ligase | ATP + Formate + Tetrahydrofolate <=> ADP + Phosphate + 10-Formyltetrahydrofolate | cytosol | 6.3.4.3 | cpe:CPE2469 | -
5,6,7,8-Tetrahydrofolate:Nadp+ Oxidoreductase | Folate + 2 NADPH + 2 H+ <=> 2 NADP + Tetrahydrofolate | cytosol | 1.5.1.3 | cpe:CPE0044 | -
5,6,7,8-tetrahydrofolate:NADP+ oxidoreductase | NADP + Tetrahydrofolate <=> NADPH + H+ + Dihydrofolate | cytosol | 1.5.1.3 | cpe:CPE0044 | -
Dihydrofolate:NAD+ oxidoreductase | NAD + Dihydrofolate <=> NADH + H+ + Folate | cytosol | 1.5.1.3 | cpe:CPE0044 | -
5,6,7,8-Tetrahydrofolate:NAD+ oxidoreductase | 2 NAD + Tetrahydrofolate <=> 2 NADH + 2 H+ + Folate | cytosol | 1.5.1.3 | cpe:CPE0044 | -
Dihydrofolate:NADP+ oxidoreductase | NADP + Dihydrofolate <=> NADPH + H+ + Folate | cytosol | 1.5.1.3 | cpe:CPE0044 | -
5,6,7,8-Tetrahydrofolate:NAD+ oxidoreductase | NADH + H+ + Dihydrofolate <=> NAD + Tetrahydrofolate | cytosol | 1.5.1.3 | cpe:CPE0044 | -

Subsystem: One carbon pool by folate